AGORA 1.03 Bifidobacterium dentium ATCC 27678: Glyoxylate and dicarboxylate metabolism
Organism: Bifidobacterium dentium ATCC 27678
3 reactions and 3 genes.

- glyoxylate + H2O + NAD+ → 2 H+ + NADH + oxalate(2-) in the cytosol. Glyoxylate Oxidase, encoded by 6666666.58910.peg.830.
- H+ + (S)-lactaldehyde + NADH ⇌ (S)-propane-1,2-diol + NAD+ in the cytosol. lacaldehyde reductase (S-propane-1,2-diol forming) (EC 1.1.1.77), encoded by 6666666.58910.peg.203.
- 2-phosphonatoglycolate(3-) + H2O → glycolate + phosphate in the cytosol. Phosphoglycolate Phosphatase (EC 3.1.3.18), encoded by 6666666.58910.peg.1806.